# Cardiolipin Biosynthesis CL(20:4(5Z,8Z,11Z,14Z)/20:4(8Z,11Z,14Z,17Z)/20:5(5Z,8Z,11Z,14Z,17Z)/20:5(5Z,8Z,11Z,14Z,17Z)) (SMP0086723, PW087742)

Organism: Caenorhabditis elegans
Category: Metabolite Pathway / Metabolic

## Summary
Cardiolipin (CL) is an important component of the inner mitochondrial membrane where it constitutes about 20% of the total lipid composition. It is essential for the optimal function of numerous enzymes that are involved in mitochondrial energy metabolism (Wikipedia). Cardiolipin biosynthesis occurs mainly in the mitochondria, but there also exists an alternative synthesis route for CDP-diacylglycerol that takes place in the endoplasmic reticulum. This second route may supplement this pathway. All membrane-localized enzymes are coloured dark green in the image. First, dihydroxyacetone phosphate (or glycerone phosphate) from glycolysis is used by the cytosolic enzyme glycerol-3-phosphate dehydrogenase [NAD(+)] to synthesize sn-glycerol 3-phosphate. Second, the mitochondrial outer membrane enzyme glycerol-3-phosphate acyltransferase esterifies an acyl-group to the sn-1 position of sn-glycerol 3-phosphate to form 1-acyl-sn-glycerol 3-phosphate (lysophosphatidic acid or LPA). Third, the enzyme 1-acyl-sn-glycerol-3-phosphate acyltransferase converts LPA into phosphatidic acid (PA or 1,2-diacyl-sn-glycerol 3-phosphate) by esterifying an acyl-group to the sn-2 position of the glycerol backbone. PA is then transferred to the inner mitochondrial membrane to continue cardiolipin synthesis. Fourth, magnesium-dependent phosphatidate cytidylyltransferase catalyzes the conversion of PA into CDP-diacylglycerol. Fifth, CDP-diacylglycerol--glycerol-3-phosphate 3-phosphatidyltransferase synthesizes phosphatidylglycerophosphate (PGP). Sixth, phosphatidylglycerophosphatase and protein-tyrosine phosphatase dephosphorylates PGP to form phosphatidylglycerol (PG). Last, cardiolipin synthase catalyzes the synthesis of cardiolipin by transferring a phosphatidyl group from a second CDP-diacylglycerol to PG.

## Reactions
1. NADH + Dihydroxyacetone phosphate + Hydrogen Ion => NAD + Glycerol 3-phosphate; catalysed by Glycerol-3-phosphate dehydrogenase [NAD(+)], cytoplasmic (gpdh-2)
2. Arachidonyl-CoA + Glycerol 3-phosphate => Coenzyme A + LPA(20:4(5Z,8Z,11Z,14Z)/0:0); catalysed by Probable glycerol-3-phosphate acyltransferase, mitochondrial (acl-6)
3. LPA(20:4(5Z,8Z,11Z,14Z)/0:0) + Eicosatetraenoyl-CoA => Coenzyme A + PA(20:4(5Z,8Z,11Z,14Z)/20:4(8Z,11Z,14Z,17Z)); catalysed by Putative 1-acyl-sn-glycerol-3-phosphate acyltransferase acl-1 (acl-1)
4. Transport: PA(20:4(5Z,8Z,11Z,14Z)/20:4(8Z,11Z,14Z,17Z)) [Mitochondrial Outer Membrane] => PA(20:4(5Z,8Z,11Z,14Z)/20:4(8Z,11Z,14Z,17Z)) [Mitochondrial Inner Membrane]
5. Cytidine triphosphate + PA(20:4(5Z,8Z,11Z,14Z)/20:4(8Z,11Z,14Z,17Z)) => Pyrophosphate + CDP-DG(20:4(5Z,8Z,11Z,14Z)/20:4(8Z,11Z,14Z,17Z)); catalysed by Phosphatidate cytidylyltransferase (cdgs-1); EC 2.7.7.41
6. Glycerol 3-phosphate + CDP-DG(20:4(5Z,8Z,11Z,14Z)/20:4(8Z,11Z,14Z,17Z)) => Cytidine monophosphate + PGP(20:4(5Z,8Z,11Z,14Z)/20:4(8Z,11Z,14Z,17Z)); catalysed by CDP-diacylglycerol--glycerol-3-phosphate 3-phosphatidyltransferase (pgs-1); EC 2.7.8.5
7. Water + PGP(20:4(5Z,8Z,11Z,14Z)/20:4(8Z,11Z,14Z,17Z)) => PG(20:4(5Z,8Z,11Z,14Z)/20:4(8Z,11Z,14Z,17Z)) + Phosphate; catalysed by Uncharacterized protein (F13D11.3)
8. PG(20:4(5Z,8Z,11Z,14Z)/20:4(8Z,11Z,14Z,17Z)) + CDP-DG(20:5(5Z,8Z,11Z,14Z,17Z)/20:5(5Z,8Z,11Z,14Z,17Z)) => Cytidine monophosphate + CL(20:4(5Z,8Z,11Z,14Z)/20:4(8Z,11Z,14Z,17Z)/20:5(5Z,8Z,11Z,14Z,17Z)/20:5(5Z,8Z,11Z,14Z,17Z)); catalysed by Probable cardiolipin synthase (CMP-forming) (crls-1)

## Linked pathways
Glycolysis via Dihydroxyacetone phosphate

## Proteins
Probable glycerol-3-phosphate dehydrogenase 2 (gpdh-2, P34517); Probable cardiolipin synthase (CMP-forming) (crls-1, O01916); Uncharacterized protein (F13D11.3, Q19388); CDP-diacylglycerol--glycerol-3-phosphate 3-phosphatidyltransferase (pgs-1, Q9BL79); Phosphatidate cytidylyltransferase (cdgs-1, P53439); Putative 1-acyl-sn-glycerol-3-phosphate acyltransferase acl-1 (acl-1, Q93841); Probable glycerol-3-phosphate acyltransferase, mitochondrial (acl-6, Q22949)

## Metabolites
Arachidonyl-CoA; CDP-DG(20:4(5Z,8Z,11Z,14Z)/20:4(8Z,11Z,14Z,17Z)); CDP-DG(20:5(5Z,8Z,11Z,14Z,17Z)/20:5(5Z,8Z,11Z,14Z,17Z)); CL(20:4(5Z,8Z,11Z,14Z)/20:4(8Z,11Z,14Z,17Z)/20:5(5Z,8Z,11Z,14Z,17Z)/20:5(5Z,8Z,11Z,14Z,17Z)); Coenzyme A; Cytidine monophosphate; Cytidine triphosphate; Dihydroxyacetone phosphate; Eicosatetraenoyl-CoA; Glycerol 3-phosphate; Hydrogen Ion; LPA(20:4(5Z,8Z,11Z,14Z)/0:0); NAD; NADH; PA(20:4(5Z,8Z,11Z,14Z)/20:4(8Z,11Z,14Z,17Z)); PG(20:4(5Z,8Z,11Z,14Z)/20:4(8Z,11Z,14Z,17Z)); PGP(20:4(5Z,8Z,11Z,14Z)/20:4(8Z,11Z,14Z,17Z)); Phosphate; Pyrophosphate; Water

## References
PMID 22409430, PMID 28978773, PMID 26121959, PMID 7906398, PMID 9851916, PMID 24449268